# Cardiolipin Biosynthesis CL(15:0/15:1(9Z)/16:1(11Z)/16:1(9Z)) (SMP0010796, PW011654)

Organism: Saccharomyces cerevisiae
Category: Metabolic

## Summary
The biosynthesis of cardiolipin (CL) begins in the endoplasmic reticulum. Glycerone phosphate interacts with an NADPH resulting in the release of NADP and glycerol 3-phosphate. Glycerol 3-phosphate reacts with glycerol-3-phosphate O-acyltransferase resulting in the release of 1-acyl-sn-glycerol 3-phosphate (lysophosphatidic acid or LysoPA). The resulting compound reacts with an acyl-CoA via lysophosphatidate acyltransferase, resulting in the release of a phosphatidic acid (PA or 1,2-diacyl-sn-glycerol 3-phosphate). Phosphatidic acid is transported to the mitochondrial outer membrane. Once in, it gets transported into the mitochondrial inner membrane. The phosphatidic acid reacts with cytidine triphosphate through a phosphatidate cytidyltransferase resulting in the release of a CDP-diacylglycerol (CDP-DG). The resulting compound reacts with a glycerol 3-phosphate through a CDP-diacylglycerol-glycerol-3-phosphate 3-phosphatidyltransferase resulting in the release of cytidine monophosphate and phosphatidylglycerophosphate (PGP). PGP reacts with phosphatidylglycerophosphatase GEP4 resulting in the release of phosphatidylglycerol (PG). PG reacts with a CDP-DG through a cardiolipin synthase resulting in the release of CL and cytidine monophosphate. Cardiolipin remodelling begins with the removal of an acyl chain to form 1-monolysocardiolipin (1-MLCL) via the lipase Cld1p. This is followed by the enzyme Taz1p transferring an acyl chain from a phospholipid (e.g. phosphatidylcholine) to reform cardiolipin.

## Reactions
1. Hydrogen Ion + Glycerone phosphate + NADPH => NADP + Glycerol 3-phosphate
2. (2E)-Hexadecenoyl-CoA + Glycerol 3-phosphate => Coenzyme A + 1-palmitoylglycerol 3-phosphate; enzyme: Glycerol-3-phosphate O-acyltransferase (GPT2, SCT1)
3. Palmityl-CoA + 1-palmitoylglycerol 3-phosphate => Coenzyme A + PA(15:0/15:1(9Z)); enzyme: oleoyl-CoA: lysophosphatidate acyltransferase (LOA1, ALE1, TGL4, SLC1, TGL5)
4. Transport: PA(15:0/15:1(9Z)) [Mitochondrial Outer Membrane] => PA(15:0/15:1(9Z)) [Inner Membrane]; transporter: Ups1/Mdm35p heterodimer (UPS1, MDM35)
5. Transport: PA(15:0/15:1(9Z)) [Endoplasmic Reticulum] => PA(15:0/15:1(9Z)) [Mitochondrial Outer Membrane]; transporter: ERMES COMPLEX (MMM1, MDM12, MDM10, MDM34)
6. PA(15:0/15:1(9Z)) + Cytidine triphosphate + Hydrogen Ion => CDP-DG(15:0/15:1(9Z)) + Pyrophosphate; enzyme: Phosphatidate cytidylyltransferase (CDS1, TAM41); EC 2.7.7.41
7. CDP-DG(15:0/15:1(9Z)) + Glycerol 3-phosphate => PGP(15:0/15:1(9Z)) + Cytidine monophosphate + Hydrogen Ion; enzyme: CDP-diacylglycerol--glycerol-3-phosphate 3-phosphatidyltransferase (PGS1); EC 2.7.8.5
8. PGP(15:0/15:1(9Z)) + Water => PG(15:0/15:1(9Z)) + Phosphate; enzyme: Phosphatidylglycerophosphatase GEP4, mitochondrial (GEP4); EC 3.1.3.27
9. CDP-DG(16:1(11Z)/16:1(9Z)) + PG(15:0/15:1(9Z)) => Cytidine monophosphate + Hydrogen Ion + CL(15:0/15:1(9Z)/16:1(11Z)/16:1(9Z)); enzyme: Cardiolipin synthase (CMP-forming) (CRD1); EC 2.7.8.41
10. CL(15:0/15:1(9Z)/16:1(11Z)/16:1(9Z)) => CL(15:0/15:1(9Z)/16:1(11Z)/16:1(9Z)) (the change is not specified)
11. CL(15:0/15:1(9Z)/16:1(11Z)/16:1(9Z)) => 1-MLCL(0:0/16:0/16:0/16:0); enzyme: lipase Cldp1 (CENPK1137D_3078)
12. 1-MLCL(0:0/16:0/16:0/16:0) => 2-MLCL(16:0/16:0/16:0/0:0)
13. 2-MLCL(16:0/16:0/16:0/0:0) => 2-MLCL(16:0/16:0/16:0/0:0) (the change is not specified)
14. 2-MLCL(16:0/16:0/16:0/0:0) => CL(15:0/15:1(9Z)/16:1(11Z)/16:1(9Z)); enzyme: transacylase Taz1p (CENPK1137D_1833)

## Proteins
Glycerol-3-phosphate O-acyltransferase 2 (GPT2, P36148); Glycerol-3-phosphate O-acyltransferase 1 (SCT1, P32784); acyl-CoA:lyso-phospholipid acyltransferase (ALE1, Q08548); Probable 1-acyl-sn-glycerol-3-phosphate acyltransferase (SLC1, P33333); Lipase 4 (TGL4, P36165); Lysophosphatidic acid:oleoyl-CoA acyltransferase 1 (LOA1, Q06508); Lipase 5 (TGL5, Q12043); CDP-diacylglycerol--glycerol-3-phosphate 3-phosphatidyltransferase (PGS1, P25578); Phosphatidate cytidylyltransferase, mitochondrial (TAM41, P53230); Phosphatidylglycerophosphatase GEP4, mitochondrial (GEP4, P38812); Protein UPS1, mitochondrial (UPS1, Q05776); Mitochondrial distribution and morphology protein 34 (MDM34, P53083); Phosphatidate cytidylyltransferase (CDS1, P38221); Mitochondrial distribution and morphology protein 35 (MDM35, O60200); Maintenance of mitochondrial morphology protein 1 (MMM1, P41800); Mitochondrial distribution and morphology protein 10 (MDM10, P18409); Mitochondrial distribution and morphology protein 12 (MDM12, Q92328); Cardiolipin synthase (CMP-forming) (CRD1, Q07560); lipase Cldp1 (CENPK1137D_3078, N1P9W4); transacylase Taz1p (CENPK1137D_1833, N1NWI7)

## Metabolites
(2E)-Hexadecenoyl-CoA; 1-MLCL(0:0/16:0/16:0/16:0); 1-palmitoylglycerol 3-phosphate; 2-MLCL(16:0/16:0/16:0/0:0); CDP-DG(15:0/15:1(9Z)); CDP-DG(16:1(11Z)/16:1(9Z)); CL(15:0/15:1(9Z)/16:1(11Z)/16:1(9Z)); Coenzyme A; Cytidine monophosphate; Cytidine triphosphate; Glycerol 3-phosphate; Glycerone phosphate; Hydrogen Ion; NADP; NADPH; PA(15:0/15:1(9Z)); PG(15:0/15:1(9Z)); PGP(15:0/15:1(9Z)); Palmityl-CoA; Phosphate; Pyrophosphate; Water